One subsystem of phaeogem Ectocarpus sp2 MALE, a genome-scale metabolic model of Ectocarpus: 4 reactions and 8 genes.

- L-glutamate + ATP => γ-L-glutamyl 5-phosphate + ADP in the cytosol. ATP:L-glutamate 5-phosphotransferase, encoded by Ecto_sp2_M_contig694_13924_1.
- γ-L-glutamyl 5-phosphate + NADPH + H+ => L-glutamate-5-semialdehyde + phosphate + NADP+ in the cytosol. L-Glutamate-5-semialdehyde:NADP+ 5-oxidoreductase (phosphorylationg), encoded by Ecto_sp2_M_contig694_13924_1.
- H+ + H2O + (S)-1-pyrroline-5-carboxylate <=> L-glutamate-5-semialdehyde in the cytosol. L-glutamate 5-semialdehyde dehydratase (spontaneous), no gene assigned.
- (S)-1-pyrroline-5-carboxylate + NAD(P)H + 2 H+ => L-proline + NAD(P)+ in the cytosol. L-Proline:NAD+ 5-oxidoreductase, encoded by (Ecto_sp2_M_contig2376_6623_1) or (Ecto_sp2_M_contig324_8600_1) or (Ecto_sp2_M_contig22784_6366_1) or (Ecto_sp2_M_contig22784_6366_1 and Ecto_sp2_M_contig19929_5432_1) or (Ecto_sp2_M_contig19929_5432_1) or (Ecto_sp2_M_contig7223_14233_1) or (Ecto_sp2_M_contig547_12056_1) or (Ecto_sp2_M_contig547_12056_1 and Ecto_sp2_M_contig324_8600_1) or (Ecto_sp2_M_contig8557_15561_1).

Subsystem: L-proline biosynthesis I